One subsystem of EMBL GEMs Dialister invisus DSM 15470, a genome-scale metabolic model of Dialister invisus DSM 15470: 102 reactions and 25 genes.
The model file names no subsystems; reactions are grouped by the subsystem or pathway that their identifiers have in BiGG, VMH, KEGG or MetaCyc, so a group may be only a fragment of its pathway.

1. 1,2 diacylglycerol transport via flipping (periplasm to cytoplasm, n-C12:0)
   1,2-Diacyl-sn-glycerol (didodecanoyl, n-C12:0) [periplasm] → 1,2-Diacyl-sn-glycerol (didodecanoyl, n-C12:0) [cytosol]

2. 1,2 diacylglycerol transport via flipping (periplasm to cytoplasm, n-C14:0)
   1,2-Diacyl-sn-glycerol (ditetradecanoyl, n-C14:0) [periplasm] → 1,2-Diacyl-sn-glycerol (ditetradecanoyl, n-C14:0) [cytosol]

3. 1,2 diacylglycerol transport via flipping (periplasm to cytoplasm, n-C16:0)
   1,2-Diacyl-sn-glycerol (dihexadecanoyl, n-C16:0) [periplasm] → 1,2-Diacyl-sn-glycerol (dihexadecanoyl, n-C16:0) [cytosol]

4. 1,2 diacylglycerol transport via flipping (periplasm to cytoplasm, n-C16:1)
   1,2-Diacyl-sn-glycerol (dihexadec-9-enoyl, n-C16:1) [periplasm] → 1,2-Diacyl-sn-glycerol (dihexadec-9-enoyl, n-C16:1) [cytosol]

5. 1,2 diacylglycerol transport via flipping (periplasm to cytoplasm, n-C18:0)
   1,2-Diacyl-sn-glycerol (dioctadecanoyl, n-C18:0) [periplasm] → 1,2-Diacyl-sn-glycerol (dioctadecanoyl, n-C18:0) [cytosol]

6. 1,2 diacylglycerol transport via flipping (periplasm to cytoplasm, n-C18:1)
   1,2-Diacyl-sn-glycerol (dioctadec-11-enoyl, n-C18:1) [periplasm] → 1,2-Diacyl-sn-glycerol (dioctadec-11-enoyl, n-C18:1) [cytosol]

7. 2-Acyl-sn-glycero-3-phosphoglycerol (n-C12:0) transporter via facilitated diffusion (periplasm)
   2-Acyl-sn-glycero-3-phosphoglycerol (n-C12:0) [periplasm] → 2-Acyl-sn-glycero-3-phosphoglycerol (n-C12:0) [cytosol]

8. 2-Acyl-sn-glycero-3-phosphoglycerol (n-C14:0) transporter via facilitated diffusion (periplasm)
   2-Acyl-sn-glycero-3-phosphoglycerol (n-C14:0) [periplasm] → 2-Acyl-sn-glycero-3-phosphoglycerol (n-C14:0) [cytosol]

9. 2-Acyl-sn-glycero-3-phosphoglycerol (n-C16:0) transporter via facilitated diffusion (periplasm)
   2-Acyl-sn-glycero-3-phosphoglycerol (n-C16:0) [periplasm] → 2-Acyl-sn-glycero-3-phosphoglycerol (n-C16:0) [cytosol]

10. 2-Acyl-sn-glycero-3-phosphoglycerol (n-C18:0) transporter via facilitated diffusion (periplasm)
   2-Acyl-sn-glycero-3-phosphoglycerol (n-C18:0) [periplasm] → 2-Acyl-sn-glycero-3-phosphoglycerol (n-C18:0) [cytosol]

11. 4-hydroxy-L-threonine transport
   H+ [periplasm] + 4-Hydroxy-L-threonine [periplasm] ⇌ 4-Hydroxy-L-threonine [cytosol] + H+ [cytosol]

12. Acetate reversible transport via proton symport (periplasm)
   Acetate [periplasm] + H+ [periplasm] ⇌ Acetate [cytosol] + H+ [cytosol]

13. Adenine transport via proton symport (reversible) (periplasm)
   Adenine [periplasm] + H+ [periplasm] ⇌ Adenine [cytosol] + H+ [cytosol]
   Genes: GCWU000321_RS07125 [WP_040381480_1]

14. D-alanyl-D-alanine (DalaDala) transport via ABC system (periplasm)
   ATP [cytosol] + H2O [cytosol] + D-Alanyl-D-alanine [periplasm] → ADP [cytosol] + D-Alanyl-D-alanine [cytosol] + H+ [cytosol] + Phosphate [cytosol]

15. L-arginine transport via ABC system (periplasm), EC 3.6.3.21
   ATP [cytosol] + H2O [cytosol] + L-Arginine [periplasm] → ADP [cytosol] + L-Arginine [cytosol] + H+ [cytosol] + Phosphate [cytosol]
   Genes: GCWU000321_RS00810 [WP_007069159_1] and GCWU000321_RS00815 [WP_007069160_1]

16. Arsenite transporter via sodium antiport (periplasm)
   Arsenite [cytosol] + Sodium [periplasm] → Sodium [cytosol] + Arsenite [periplasm]

17. Arsenate reversible transport via symport (periplasm)
   H+ [periplasm] + Arsenate [periplasm] ⇌ Arsenate [cytosol] + H+ [cytosol]
   Genes: GCWU000321_RS03465 [WP_007069696_1]

18. L-asparate transport via proton symport (3 H) (periplasm)
   L-Aspartate [periplasm] + 3 H+ [periplasm] → L-Aspartate [cytosol] + 3 H+ [cytosol]
   Genes: GCWU000321_RS04505 [WP_007069908_1]

19. L-aspartate transport in via proton symport (periplasm)
   L-Aspartate [periplasm] + H+ [periplasm] → L-Aspartate [cytosol] + H+ [cytosol]
   Genes: WP_040381549.1

20. Butyrate transport via proton symport, reversible (periplasm)
   Butyrate (n-C4:0) [periplasm] + H+ [periplasm] ⇌ Butyrate (n-C4:0) [cytosol] + H+ [cytosol]

21. CO2 transporter via diffusion (periplasm)
   CO2 [periplasm] ⇌ CO2 [cytosol]
   Genes: none (spontaneous)

22. L-carnitine outward transport (H+ antiport)
   L-Carnitine [periplasm] + H+ [periplasm] ⇌ L-Carnitine [cytosol] + H+ [cytosol]

23. L-cysteine uptake via ABC system (periplasm), EC 3.6.3.21
   ATP [cytosol] + H2O [cytosol] + L-Cysteine [periplasm] → ADP [cytosol] + L-Cysteine [cytosol] + H+ [cytosol] + Phosphate [cytosol]

24. Ethanol reversible transport via diffusion (periplasm)
   Ethanol [periplasm] ⇌ Ethanol [cytosol]
   Genes: none (spontaneous)

25. Fatty-acid--CoA ligase (isobutanoate transport via vectoral Co-A coupling)
   ATP [cytosol] + CoA [cytosol] + H+ [periplasm] + Isobutyrate [periplasm] → AMP [cytosol] + H+ [cytosol] + Diphosphate [cytosol] + Isobutyryl-CoA [cytosol]

26. Iron (II) transport via ABC system (GTP) (periplasm)
   GTP [cytosol] + H2O [cytosol] + Fe2+ [periplasm] → Fe2+ [cytosol] + GDP [cytosol] + H+ [cytosol] + Phosphate [cytosol]
   Genes: ychF [WP_007069032_1]

27. Iron (III) transport via ABC system (GTP) (periplasm)
   GTP [cytosol] + H2O [cytosol] + Fe3+ [periplasm] → Fe3+ [cytosol] + GDP [cytosol] + H+ [cytosol] + Phosphate [cytosol]
   Genes: ychF [WP_007069032_1]

28. Enterochelin transport (secretion)
   Enterochelin [cytosol] + H+ [periplasm] → H+ [cytosol] + Enterochelin [periplasm]

29. Ferrioxamine E fe transport via ABC system periplasm
   ATP [cytosol] + H2O [cytosol] + Ferrioxamine-E-fe [periplasm] → ADP [cytosol] + H+ [cytosol] + Phosphate [cytosol] + Ferrioxamine-E-fe [cytosol]

30. Ferrioxamine E facilitated transport periplasm
   Ferrioxamine-E [periplasm] ⇌ Ferrioxamine-E [cytosol]

31. Fumarate transport via proton symport (3 H) (periplasm)
   Fumarate [periplasm] + 3 H+ [periplasm] → Fumarate [cytosol] + 3 H+ [cytosol]
   Genes: GCWU000321_RS04505 [WP_007069908_1]

32. Succinate:fumarate antiporter (periplasm)
   Succinate [cytosol] + Fumarate [periplasm] ⇌ Fumarate [cytosol] + Succinate [periplasm]
   Genes: GCWU000321_RS04505 [WP_007069908_1]

33. Succintate transport via proton symport (3 H) (periplasm)
   3 H+ [periplasm] + Succinate [periplasm] → 3 H+ [cytosol] + Succinate [cytosol]
   Genes: GCWU000321_RS04505 [WP_007069908_1]

34. Succinate transport out via proton antiport (periplasm)
   Succinate [cytosol] + H+ [periplasm] → H+ [cytosol] + Succinate [periplasm]

35. D-glucuronate transport via proton symport, reversible (periplasm)
   D-Glucuronate [periplasm] + H+ [periplasm] ⇌ D-Glucuronate [cytosol] + H+ [cytosol]

36. L-glutamate transport via proton symport, reversible (periplasm)
   L-Glutamate [periplasm] + H+ [periplasm] ⇌ L-Glutamate [cytosol] + H+ [cytosol]
   Genes: WP_040381549.1

37. Glycerol-3-phosphate : phosphate antiporter (periplasm)
   Phosphate [cytosol] + Glycerol 3-phosphate [periplasm] → Glycerol 3-phosphate [cytosol] + Phosphate [periplasm]

38. Glycerol transport via channel (periplasm)
   Glycerol [cytosol] ⇌ Glycerol [periplasm]
   Genes: none (spontaneous)

39. Guanine transport in via proton symport (periplasm)
   Guanine [periplasm] + H+ [periplasm] → Guanine [cytosol] + H+ [cytosol]
   Genes: GCWU000321_RS07125 [WP_040381480_1]

40. H2O transport via diffusion (periplasm)
   H2O [periplasm] ⇌ H2O [cytosol]
   Genes: none (spontaneous)

41. H2s transport (periplasm)
   Hydrogen sulfide [cytosol] → Hydrogen sulfide [periplasm]
   Genes: none (spontaneous)

42. Hydrogen transport diffusion (periplasm)
   H2 [periplasm] ⇌ H2 [cytosol]
   Genes: none (spontaneous)

43. L-histidine transport via ABC system (periplasm), EC 3.6.3.21
   ATP [cytosol] + H2O [cytosol] + L-Histidine [periplasm] → ADP [cytosol] + H+ [cytosol] + L-Histidine [cytosol] + Phosphate [cytosol]
   Genes: GCWU000321_RS00810 [WP_007069159_1] and GCWU000321_RS00815 [WP_007069160_1]

44. Hypoxanthine transport in via proton symport (periplasm)
   H+ [periplasm] + Hypoxanthine [periplasm] → H+ [cytosol] + Hypoxanthine [cytosol]
   Genes: GCWU000321_RS07125 [WP_040381480_1]

45. KDO(2)-lipid IV A transport via ABC system (periplasm)
   ATP [cytosol] + H2O [cytosol] + KDO(2)-lipid IV(A) [cytosol] → ADP [cytosol] + H+ [cytosol] + Phosphate [cytosol] + KDO(2)-lipid IV(A) [periplasm]
   Genes: WP_007069247.1 or GCWU000321_RS03125 [WP_007069631_1]

46. L-leucine reversible transport via proton symport (periplasm)
   H+ [periplasm] + L-Leucine [periplasm] ⇌ H+ [cytosol] + L-Leucine [cytosol]

47. L-lysine transport via ABC system (periplasm), EC 3.6.3.21
   ATP [cytosol] + H2O [cytosol] + L-Lysine [periplasm] → ADP [cytosol] + H+ [cytosol] + L-Lysine [cytosol] + Phosphate [cytosol]
   Genes: GCWU000321_RS00810 [WP_007069159_1] and GCWU000321_RS00815 [WP_007069160_1]

48. Malate transport via proton symport (3 H) (periplasm)
   3 H+ [periplasm] + L-Malate [periplasm] → 3 H+ [cytosol] + L-Malate [cytosol]
   Genes: GCWU000321_RS04505 [WP_007069908_1]

49. Methanol reversible transport via diffusion (periplasm)
   Methanol [periplasm] ⇌ Methanol [cytosol]
   Genes: none (spontaneous)

50. Oxalate:Formate antiporter (periplasm)
   Formate [cytosol] + Oxalate [periplasm] ⇌ Oxalate [cytosol] + Formate [periplasm]
   Genes: GCWU000321_RS03920 [WP_007069797_1]

51. Phosphatidate transport via ABC system (n-C12:0, periplasm)
   ATP [cytosol] + H2O [cytosol] + 1,2-didodecanoyl-sn-glycerol 3-phosphate [cytosol] → ADP [cytosol] + H+ [cytosol] + Phosphate [cytosol] + 1,2-didodecanoyl-sn-glycerol 3-phosphate [periplasm]
   Genes: WP_007069247.1 or GCWU000321_RS03125 [WP_007069631_1]

52. Phosphatidate transport via ABC system (n-C14:0, periplasm)
   ATP [cytosol] + H2O [cytosol] + 1,2-ditetradecanoyl-sn-glycerol 3-phosphate [cytosol] → ADP [cytosol] + H+ [cytosol] + Phosphate [cytosol] + 1,2-ditetradecanoyl-sn-glycerol 3-phosphate [periplasm]
   Genes: WP_007069247.1 or GCWU000321_RS03125 [WP_007069631_1]

53. Phosphatidate transport via ABC system (n-C14:1, periplasm)
   ATP [cytosol] + H2O [cytosol] + 1,2-ditetradec-7-enoyl-sn-glycerol 3-phosphate [cytosol] → ADP [cytosol] + H+ [cytosol] + Phosphate [cytosol] + 1,2-ditetradec-7-enoyl-sn-glycerol 3-phosphate [periplasm]
   Genes: WP_007069247.1 or GCWU000321_RS03125 [WP_007069631_1]

54. Phosphatidate transport via ABC system (n-C16:0, periplasm)
   ATP [cytosol] + H2O [cytosol] + 1,2-dihexadecanoyl-sn-glycerol 3-phosphate [cytosol] → ADP [cytosol] + H+ [cytosol] + Phosphate [cytosol] + 1,2-dihexadecanoyl-sn-glycerol 3-phosphate [periplasm]
   Genes: WP_007069247.1 or GCWU000321_RS03125 [WP_007069631_1]

55. Phosphatidate transport via ABC system (n-C16:1, periplasm)
   ATP [cytosol] + H2O [cytosol] + 1,2-dihexadec-9-enoyl-sn-glycerol 3-phosphate [cytosol] → ADP [cytosol] + H+ [cytosol] + Phosphate [cytosol] + 1,2-dihexadec-9-enoyl-sn-glycerol 3-phosphate [periplasm]
   Genes: WP_007069247.1 or GCWU000321_RS03125 [WP_007069631_1]

56. Phosphatidate transport via ABC system (n-C18:0, periplasm)
   ATP [cytosol] + H2O [cytosol] + 1,2-dioctadecanoyl-sn-glycerol 3-phosphate [cytosol] → ADP [cytosol] + H+ [cytosol] + Phosphate [cytosol] + 1,2-dioctadecanoyl-sn-glycerol 3-phosphate [periplasm]
   Genes: WP_007069247.1 or GCWU000321_RS03125 [WP_007069631_1]

57. Phosphatidate transport via ABC system (n-C18:1, periplasm)
   ATP [cytosol] + H2O [cytosol] + 1,2-dioctadec-11-enoyl-sn-glycerol 3-phosphate [cytosol] → ADP [cytosol] + H+ [cytosol] + Phosphate [cytosol] + 1,2-dioctadec-11-enoyl-sn-glycerol 3-phosphate [periplasm]
   Genes: WP_007069247.1 or GCWU000321_RS03125 [WP_007069631_1]

58. Phosphatidylethanolamine transport via ABC system (n-C12:0, periplasm)
   ATP [cytosol] + H2O [cytosol] + Phosphatidylethanolamine (didodecanoyl, n-C12:0) [cytosol] → ADP [cytosol] + H+ [cytosol] + Phosphate [cytosol] + Phosphatidylethanolamine (didodecanoyl, n-C12:0) [periplasm]
   Genes: WP_007069247.1 or GCWU000321_RS03125 [WP_007069631_1]

59. Phosphatidylethanolamine transport via ABC system (n-C14:0, periplasm)
   ATP [cytosol] + H2O [cytosol] + Phosphatidylethanolamine (ditetradecanoyl, n-C14:0) [cytosol] → ADP [cytosol] + H+ [cytosol] + Phosphate [cytosol] + Phosphatidylethanolamine (ditetradecanoyl, n-C14:0) [periplasm]
   Genes: WP_007069247.1 or GCWU000321_RS03125 [WP_007069631_1]

60. Phosphatidylethanolamine transport via ABC system (n-C14:1, periplasm)
   ATP [cytosol] + H2O [cytosol] + Phosphatidylethanolamine (ditetradec-7-enoyl, n-C14:1) [cytosol] → ADP [cytosol] + H+ [cytosol] + Phosphate [cytosol] + Phosphatidylethanolamine (ditetradec-7-enoyl, n-C14:1) [periplasm]
   Genes: WP_007069247.1 or GCWU000321_RS03125 [WP_007069631_1]

61. Phosphatidylethanolamine transport via ABC system (n-C16:0, periplasm)
   ATP [cytosol] + H2O [cytosol] + Phosphatidylethanolamine (dihexadecanoyl, n-C16:0) [cytosol] → ADP [cytosol] + H+ [cytosol] + Phosphate [cytosol] + Phosphatidylethanolamine (dihexadecanoyl, n-C16:0) [periplasm]
   Genes: WP_007069247.1 or GCWU000321_RS03125 [WP_007069631_1]

62. Phosphatidylethanolamine transport via ABC system (n-C16:1, periplasm)
   ATP [cytosol] + H2O [cytosol] + Phosphatidylethanolamine (dihexadec-9enoyl, n-C16:1) [cytosol] → ADP [cytosol] + H+ [cytosol] + Phosphate [cytosol] + Phosphatidylethanolamine (dihexadec-9enoyl, n-C16:1) [periplasm]
   Genes: WP_007069247.1 or GCWU000321_RS03125 [WP_007069631_1]

63. Phosphatidylethanolamine transport via ABC system (n-C18:0, periplasm)
   ATP [cytosol] + H2O [cytosol] + Phosphatidylethanolamine (dioctadecanoyl, n-C18:0) [cytosol] → ADP [cytosol] + H+ [cytosol] + Phosphate [cytosol] + Phosphatidylethanolamine (dioctadecanoyl, n-C18:0) [periplasm]
   Genes: WP_007069247.1 or GCWU000321_RS03125 [WP_007069631_1]

64. Phosphatidylethanolamine transport via ABC system (n-C18:1, periplasm)
   ATP [cytosol] + H2O [cytosol] + Phosphatidylethanolamine (dioctadec-11-enoyl, n-C18:1) [cytosol] → ADP [cytosol] + H+ [cytosol] + Phosphate [cytosol] + Phosphatidylethanolamine (dioctadec-11-enoyl, n-C18:1) [periplasm]
   Genes: WP_007069247.1 or GCWU000321_RS03125 [WP_007069631_1]

65. Phosphatidylglycerol transport via ABC system (n-C12:0, periplasm)
   ATP [cytosol] + H2O [cytosol] + Phosphatidylglycerol (didodecanoyl, n-C12:0) [cytosol] → ADP [cytosol] + H+ [cytosol] + Phosphate [cytosol] + Phosphatidylglycerol (didodecanoyl, n-C12:0) [periplasm]
   Genes: WP_007069247.1 or GCWU000321_RS03125 [WP_007069631_1]

66. Phosphatidylglycerol transport via ABC system (n-C14:0, periplasm)
   ATP [cytosol] + H2O [cytosol] + Phosphatidylglycerol (ditetradecanoyl, n-C14:0) [cytosol] → ADP [cytosol] + H+ [cytosol] + Phosphate [cytosol] + Phosphatidylglycerol (ditetradecanoyl, n-C14:0) [periplasm]
   Genes: WP_007069247.1 or GCWU000321_RS03125 [WP_007069631_1]

67. Phosphatidylglycerol transport via ABC system (n-C14:1, periplasm)
   ATP [cytosol] + H2O [cytosol] + Phosphatidylglycerol (ditetradec-7-enoyl, n-C14:1) [cytosol] → ADP [cytosol] + H+ [cytosol] + Phosphate [cytosol] + Phosphatidylglycerol (ditetradec-7-enoyl, n-C14:1) [periplasm]
   Genes: WP_007069247.1 or GCWU000321_RS03125 [WP_007069631_1]

68. Phosphatidylglycerol transport via ABC system (n-C16:0, periplasm)
   ATP [cytosol] + H2O [cytosol] + Phosphatidylglycerol (dihexadecanoyl, n-C16:0) [cytosol] → ADP [cytosol] + H+ [cytosol] + Phosphate [cytosol] + Phosphatidylglycerol (dihexadecanoyl, n-C16:0) [periplasm]
   Genes: WP_007069247.1 or GCWU000321_RS03125 [WP_007069631_1]

69. Phosphatidylglycerol transport via ABC system (n-C16:1, periplasm)
   ATP [cytosol] + H2O [cytosol] + Phosphatidylglycerol (dihexadec-9-enoyl, n-C16:1) [cytosol] → ADP [cytosol] + H+ [cytosol] + Phosphate [cytosol] + Phosphatidylglycerol (dihexadec-9-enoyl, n-C16:1) [periplasm]
   Genes: WP_007069247.1 or GCWU000321_RS03125 [WP_007069631_1]

70. Phosphatidylglycerol transport via ABC system (n-C18:0, periplasm)
   ATP [cytosol] + H2O [cytosol] + Phosphatidylglycerol (dioctadecanoyl, n-C18:0) [cytosol] → ADP [cytosol] + H+ [cytosol] + Phosphate [cytosol] + Phosphatidylglycerol (dioctadecanoyl, n-C18:0) [periplasm]
   Genes: WP_007069247.1 or GCWU000321_RS03125 [WP_007069631_1]

71. Phosphatidylglycerol transport via ABC system (n-C18:1, periplasm)
   ATP [cytosol] + H2O [cytosol] + Phosphatidylglycerol (dioctadec-11-enoyl, n-C18:1) [cytosol] → ADP [cytosol] + H+ [cytosol] + Phosphate [cytosol] + Phosphatidylglycerol (dioctadec-11-enoyl, n-C18:1) [periplasm]
   Genes: WP_007069247.1 or GCWU000321_RS03125 [WP_007069631_1]

72. Phosphatidylglycerophosphate transport via ABC system (n-C12:0, periplasm)
   ATP [cytosol] + H2O [cytosol] + Phosphatidylglycerophosphate (didodecanoyl, n-C12:0) [cytosol] → ADP [cytosol] + H+ [cytosol] + Phosphate [cytosol] + Phosphatidylglycerophosphate (didodecanoyl, n-C12:0) [periplasm]
   Genes: WP_007069247.1 or GCWU000321_RS03125 [WP_007069631_1]

73. Phosphatidylglycerophosphate transport via ABC system (n-C14:0, periplasm)
   ATP [cytosol] + H2O [cytosol] + Phosphatidylglycerophosphate (ditetradecanoyl, n-C14:0) [cytosol] → ADP [cytosol] + H+ [cytosol] + Phosphate [cytosol] + Phosphatidylglycerophosphate (ditetradecanoyl, n-C14:0) [periplasm]
   Genes: WP_007069247.1 or GCWU000321_RS03125 [WP_007069631_1]

74. Phosphatidylglycerophosphate transport via ABC system (n-C14:1, periplasm)
   ATP [cytosol] + H2O [cytosol] + Phosphatidylglycerophosphate (ditetradec-7-enoyl, n-C14:1) [cytosol] → ADP [cytosol] + H+ [cytosol] + Phosphate [cytosol] + Phosphatidylglycerophosphate (ditetradec-7-enoyl, n-C14:1) [periplasm]
   Genes: WP_007069247.1 or GCWU000321_RS03125 [WP_007069631_1]

75. Phosphatidylglycerophosphate transport via ABC system (n-C16:0, periplasm)
   ATP [cytosol] + H2O [cytosol] + Phosphatidylglycerophosphate (dihexadecanoyl, n-C16:0) [cytosol] → ADP [cytosol] + H+ [cytosol] + Phosphate [cytosol] + Phosphatidylglycerophosphate (dihexadecanoyl, n-C16:0) [periplasm]
   Genes: WP_007069247.1 or GCWU000321_RS03125 [WP_007069631_1]

76. Phosphatidylglycerophosphate transport via ABC system (n-C16:1, periplasm)
   ATP [cytosol] + H2O [cytosol] + Phosphatidylglycerophosphate (dihexadec-9-enoyl, n-C16:1) [cytosol] → ADP [cytosol] + H+ [cytosol] + Phosphate [cytosol] + Phosphatidylglycerophosphate (dihexadec-9-enoyl, n-C16:1) [periplasm]
   Genes: WP_007069247.1 or GCWU000321_RS03125 [WP_007069631_1]

77. Phosphatidylglycerophosphate transport via ABC system (n-C18:0, periplasm)
   ATP [cytosol] + H2O [cytosol] + Phosphatidylglycerophosphate (dioctadecanoyl, n-C18:0) [cytosol] → ADP [cytosol] + H+ [cytosol] + Phosphate [cytosol] + Phosphatidylglycerophosphate (dioctadecanoyl, n-C18:0) [periplasm]
   Genes: WP_007069247.1 or GCWU000321_RS03125 [WP_007069631_1]

78. Phosphatidylglycerophosphate transport via ABC system (n-C18:1, periplasm)
   ATP [cytosol] + H2O [cytosol] + Phosphatidylglycerophosphate (dioctadec-11-enoyl, n-C18:1) [cytosol] → ADP [cytosol] + H+ [cytosol] + Phosphate [cytosol] + Phosphatidylglycerophosphate (dioctadec-11-enoyl, n-C18:1) [periplasm]
   Genes: WP_007069247.1 or GCWU000321_RS03125 [WP_007069631_1]

79. Propanal transport via channel (periplasm)
   Propanal [cytosol] ⇌ Propanal [periplasm]

80. Na+/Propionate symporter (periplasm)
   Sodium [periplasm] + Propionate (n-C3:0) [periplasm] → Sodium [cytosol] + Propionate (n-C3:0) [cytosol]
   Genes: putP [WP_007069050_1]

81. Na+/Proline-L symporter (periplasm)
   Sodium [periplasm] + L-Proline [periplasm] → Sodium [cytosol] + L-Proline [cytosol]
   Genes: putP [WP_007069050_1]

82. Putrescine transport via ABC system (periplasm), EC 3.6.3.31
   ATP [cytosol] + H2O [cytosol] + Putrescine [periplasm] → ADP [cytosol] + H+ [cytosol] + Phosphate [cytosol] + Putrescine [cytosol]
   Genes: GCWU000321_RS05755 [WP_007070183_1] or (GCWU000321_RS05755 [WP_007070183_1] and GCWU000321_RS05760 [WP_007070184_1] and GCWU000321_RS05765 [WP_007070185_1] and GCWU000321_RS05775 [WP_007070187_1])

83. Putrescine/ornithine antiporter (periplasm)
   Ornithine [cytosol] + Putrescine [periplasm] ⇌ Putrescine [cytosol] + Ornithine [periplasm]
   Genes: potE [WP_007069489_1]

84. Putrescine transport in via proton symport
   H+ [periplasm] + Putrescine [periplasm] → H+ [cytosol] + Putrescine [cytosol]
   Genes: potE [WP_007069489_1]

85. Pyruvate reversible transport via proton symport (periplasm)
   H+ [periplasm] + Pyruvate [periplasm] ⇌ H+ [cytosol] + Pyruvate [cytosol]

86. Quinate transport (periplasm)
   Quinate [periplasm] ⇌ Quinate [cytosol]

87. L-serine via sodium symport (periplasm)
   Sodium [periplasm] + L-Serine [periplasm] → Sodium [cytosol] + L-Serine [cytosol]
   Genes: sstT [WP_007069634_1]

88. Spermidine transport via ABC system (periplasm), EC 3.6.3.31
   ATP [cytosol] + H2O [cytosol] + Spermidine [periplasm] → ADP [cytosol] + H+ [cytosol] + Phosphate [cytosol] + Spermidine [cytosol]
   Genes: GCWU000321_RS05755 [WP_007070183_1] and GCWU000321_RS05760 [WP_007070184_1] and GCWU000321_RS05765 [WP_007070185_1] and GCWU000321_RS05775 [WP_007070187_1]

89. D Tartrate facilitated transport periplasm
   D-tartrate [periplasm] ⇌ D-tartrate [cytosol]

90. D-tartrate transport via proton symport (3 H) (periplasm)
   3 H+ [periplasm] + D-tartrate [periplasm] → 3 H+ [cytosol] + D-tartrate [cytosol]
   Genes: GCWU000321_RS04505 [WP_007069908_1]

91. Taurine transport via ABC system (periplasm), EC 3.6.3.36
   ATP [cytosol] + H2O [cytosol] + Taurine [periplasm] → ADP [cytosol] + H+ [cytosol] + Phosphate [cytosol] + Taurine [cytosol]

92. L-threonine  via sodium symport (periplasm)
   Sodium [periplasm] + L-Threonine [periplasm] → Sodium [cytosol] + L-Threonine [cytosol]
   Genes: sstT [WP_007069634_1]

93. Toluene transport via diffusion
   Toluene [periplasm] ⇌ Toluene [cytosol]

94. Uracil transport in via proton symport (periplasm)
   H+ [periplasm] + Uracil [periplasm] → H+ [cytosol] + Uracil [cytosol]
   Genes: uraA [WP_040381376_1]

95. L-valine reversible transport via proton symport (periplasm)
   H+ [periplasm] + L-Valine [periplasm] ⇌ H+ [cytosol] + L-Valine [cytosol]

96. Xanthine transport in via proton symport (periplasm)
   H+ [periplasm] + Xanthine [periplasm] → H+ [cytosol] + Xanthine [cytosol]
   Genes: GCWU000321_RS06010 [WP_040381400_1]

97. Xanthine reversible transport (periplasm)
   Xanthine [periplasm] ⇌ Xanthine [cytosol]

98. L-xylulose transport in via proton symport (periplasm)
   H+ [periplasm] + L-Xylulose [periplasm] → H+ [cytosol] + L-Xylulose [cytosol]

99. Glutathione export via ABC system (cytoplasm to periplasm)
   ATP [cytosol] + Reduced glutathione [cytosol] + H2O [cytosol] → ADP [cytosol] + H+ [cytosol] + Phosphate [cytosol] + Reduced glutathione [periplasm]

100. Reduced glutathione via ABC system (periplasm)
   ATP [cytosol] + H2O [cytosol] + Reduced glutathione [periplasm] → ADP [cytosol] + Reduced glutathione [cytosol] + H+ [cytosol] + Phosphate [cytosol]
   Genes: GCWU000321_RS03940 [WP_007069801_1] and nikC [WP_007069803_1] and WP_040381253.1 and GCWU000321_RS04950 [WP_040381316_1]

101. Indole transport via proton symport, irreversible (periplasm)
   H+ [cytosol] + Indole [cytosol] → H+ [periplasm] + Indole [periplasm]
   Genes: GCWU000321_RS01640 [WP_007069331_1] or (GCWU000321_RS01635 [WP_007069330_1] and GCWU000321_RS01640 [WP_007069331_1])

102. Indole transport via proton symport, reversible (periplasm)
   H+ [periplasm] + Indole [periplasm] ⇌ H+ [cytosol] + Indole [cytosol]

Genes: GCWU000321_RS07125, GCWU000321_RS00810, GCWU000321_RS00815, GCWU000321_RS03465, GCWU000321_RS04505, WP_040381549.1, ychF, GCWU000321_RS03940, nikC, WP_040381253.1, GCWU000321_RS04950, GCWU000321_RS01640, GCWU000321_RS01635, WP_007069247.1, GCWU000321_RS03125, GCWU000321_RS03920, putP, GCWU000321_RS05755, GCWU000321_RS05760, GCWU000321_RS05765, GCWU000321_RS05775, potE, sstT, uraA, GCWU000321_RS06010

Subsystem: Transport, Inner Membrane